Genome-scale model of Yarrowia lipolytica W29 (yhong075-sketch/iyali26_gem): Vitamin B6 metabolism
Organism: Yarrowia lipolytica
8 reactions and 6 genes.

1. pyridoxamine 5'-phosphate oxidase, EC 1.4.3.5
   H2O + oxygen + pyridoxamine 5'-phosphate -> ammonium + hydrogen peroxide + pyridoxal 5'-phosphate  (cytoplasm)
   Genes: YALI1_D17482g [YALI1D17482g]
   Rhea 15817, 15818; KEGG R00277; MetaNetX MNXR103355

2. pyridoxine 5'-phosphate oxidase, EC 1.4.3.5
   oxygen + pyridoxine 5'-phosphate <-> hydrogen peroxide + pyridoxal 5'-phosphate  (cytoplasm)
   Genes: YALI1_D17482g [YALI1D17482g]
   Rhea 15149, 15150; KEGG R00278; MetaNetX MNXR102438

3. pyridoxine oxidase, EC 1.4.3.5
   oxygen + pyridoxine -> hydrogen peroxide + pyridoxal  (cytoplasm)
   Genes: YALI1_D17482g [YALI1D17482g]
   Rhea 15033, 15034; KEGG R01711; MetaNetX MNXR103363

4. pyridoxal oxidase, EC 1.4.3.5
   2 H2O + ammonium + 0.5 oxygen + pyridoxal + H+_p+1 -> 2 hydrogen peroxide + pyridoxamine  (cytoplasm)
   Genes: YALI1_D17482g [YALI1D17482g]
   MetaNetX MNXR103365

5. Pyridoxine:NADP+ 4-oxidoreductase, EC 1.1.1.65
   NADP(+)_C21H28N7O17P3 + pyridoxine <-> H+_p+1 + NADPH + pyridoxal  (cytoplasm)
   Genes: YALI1_F03136g [YALI1F03136g]
   Rhea 16129, 16130; KEGG R01708; MetaNetX MNXR103366

6. 4-hydroxy-L-threonine synthase, EC 4.2.3.1
   H2O + 4-(phosphonooxy)-L-threonine + 2 H+_p+1 -> phosphate + 4-hydroxy-L-threonine  (cytoplasm)
   Genes: YALI1_F30459g [YALI1F30459g]
   Rhea 30659, 30660; KEGG R05086; MetaNetX MNXR95024

7. NO NAME, EC 3.5.1.2, 4.3.3.6
   D-ribulose 5-phosphate + L-glutamine + glyceraldehyde 3-phosphate + 2 H+_p+1 -> 3 H2O + phosphate + L-glutamate + pyridoxal 5'-phosphate  (cytoplasm)
   Genes: YALI1_E24461g [YALI1E24461g] and YALI1_C33299g [YALI1C33299g]
   MetaNetX MNXR146192

8. pyridoxine kinase, EC 2.7.1.35, 2.7.1.-
   ATP + pyridoxine -> ADP + pyridoxine 5'-phosphate  (cytoplasm)
   Genes: COBRAProtein874 [YALI1A08512g]
   Rhea 25108, 25109; KEGG R01909; MetaNetX MNXR103362